One subsystem of Path2Models BMID000000142100, a genome-scale metabolic model of Chlamydia psittaci C19/98: 1 reaction and 1 gene.
The model assigns no subsystems; reactions are grouped by the KEGG pathway of their KEGG reaction, so a group may be only a fragment of its pathway. Arrows are two-way because the pipeline did not curate directions.

- D-xylulose 5-phosphate(2-) <-> D-ribulose 5-phosphate(2-) in the intracellular. D-Ribulose-5-phosphate 3-epimerase (EC 5.1.3.1), encoded by CPS0C_0606. KEGG R01529.

Subsystem: Pentose and glucuronate interconversions